ubiquinol-9 biosynthesis (eukaryotic) in an organism or community that the file does not name
Subsystem of metaCyc (sthiele/pyasp), a genome-scale metabolic model of an organism or community that the file does not name. It holds 3 reactions.
The model file names no subsystems; reactions are grouped by the subsystem or pathway that their identifiers have in BiGG, VMH, KEGG or MetaCyc, so a group may be only a fragment of its pathway.

reaction | equation | compartment | EC | gene rule | PMID
RXN-9278 | 2 H+: H + nonaprenyl-4-hydroxybenzoate: C52H77O3 + oxygen: O2 <=> 3-nonaprenyl-4,5-dihydroxybenzoate: C52H77O4 + H2O: H2O | CCO-CYTOSOL | - | - | -
3-nonaprenyl-4,5-dihydroxybenzoate methyltransferase | 3-nonaprenyl-4,5-dihydroxybenzoate: C52H77O4 + S-adenosyl-L-methionine: C15H23N6O5S <=> H+: H + 3-nonaprenyl-4-hydroxy-5-methoxybenzoate: C53H79O4 + S-adenosyl-L-homocysteine: C14H20N6O5S | CCO-CYTOSOL | - | - | -
RXN-9284 | H+: H + 3-nonaprenyl-4-hydroxy-5-methoxybenzoate: C53H79O4 <=> 2-nonaprenyl-6-methoxyphenol: C52H80O2 + CO2: CO2 | CCO-CYTOSOL | - | - | -